Vitamin B6 metabolism in Ruminococcus flavefaciens 17
Subsystem of Ruminococcus flavefaciens_17 (ewi-byte/CowmunityModel), a genome-scale metabolic model of Ruminococcus flavefaciens 17. It holds 9 reactions and 6 genes.
The model file names no subsystems; reactions are grouped by the subsystem or pathway that their identifiers have in BiGG, VMH, KEGG or MetaCyc, so a group may be only a fragment of its pathway.

- ATP + Pyridoxal <-> ADP + Pyridoxal phosphate + H+ in the cytosol_0. ATP:pyridoxal 5'-phosphotransferase (EC 2.7.1.35), encoded by fig|1030842.4.peg.948 or fig|1030842.4.peg.240.
- H2O + NAD + D-Erythrose4-phosphate -> NADH + 2 H+ + 4-Phosphoerythronate in the cytosol_0. D-erythrose 4-phosphate:NAD+ oxidoreductase (EC 1.2.1.72), encoded by fig|1030842.4.peg.2981.
- ATP + Pyridoxol <-> ADP + H+ + Pyridoxine phosphate in the cytosol_0. ATP:pyridoxine 5'-phosphotransferase (EC 2.7.1.-, 2.7.1.35), encoded by fig|1030842.4.peg.948 or fig|1030842.4.peg.240.
- ATP + PM <-> ADP + H+ + Pyridoxamine phosphate in the cytosol_0. ATP:pyridoxal 5'-phosphotransferase (EC 2.7.1.35), encoded by fig|1030842.4.peg.948 or fig|1030842.4.peg.240.
- 2-Oxoglutarate + 4-(Phosphonooxy)-threonine <-> L-Glutamate + 2-Oxo-3-hydroxy-4-phosphobutanoate in the cytosol_0. O-Phospho-4-hydroxy-L-threonine:2-oxoglutarate aminotransferase (EC 2.6.1.52), encoded by fig|1030842.4.peg.3110.
- H2O + 4-(Phosphonooxy)-threonine -> Phosphate + 4-Hydroxy-L-threonine in the cytosol_0. O-Phospho-4-hydroxy-L-threonine phospho-lyase (adding water) (EC 4.2.3.1), encoded by fig|1030842.4.peg.755.
- NAD + 4-(Phosphonooxy)-threonine <-> NADH + H+ + 2-Amino-3-oxo-4-phosphonooxybutyrate in the cytosol_0. NAD-dependent threonine 4-phosphate dehydrogenase (EC 1.1.1.262), encoded by fig|1030842.4.peg.2510 or fig|1030842.4.peg.2510.
- H+ + 2-Amino-3-oxo-4-phosphonooxybutyrate -> CO2 + 3-Amino-2-oxopropyl phosphate in the cytosol_0. rxn05116, encoded by fig|1030842.4.peg.2510.
- L-Glutamine + Glyceraldehyde3-phosphate + D-Ribulose5-phosphate -> 3 H2O + Phosphate + Pyridoxal phosphate + L-Glutamate + H+ in the cytosol_0. Pyridoxal 5-phosphate synthase, encoded by unknown gene.